blankName (saracardoso/Metabolic_Models): Propanoate metabolism
Organism: Homo sapiens
21 reactions and 45 genes.

reaction | equation | compartment | EC | gene rule | PMID
MAR00153 | ATP + CoA + propanoate => AMP + PPi + propanoyl-CoA | cytosol | 6.2.1.17, 6.2.1.1, 3.1.2.2 | ACSS3 or ACSS2 or ACSS1 | 11013297, 11013297, 10843999, 11150295, 1924964, 2009071, 7341659 Closed in the default model.
MAR04331 | AMP + H+ + propanoyl-CoA => CoA + propinol adenylate | cytosol | 6.2.1.17, 6.2.1.1 | ACSS3 or ACSS2 or ACSS1 | 10843999, 1924964, 2009071, 2884217, 7341659 Closed in the default model.
MAR08078 | H2O + OAA + propanoyl-CoA => 2-methylcitrate + CoA + H+ | cytosol | - | - | -
MAR03800 | 2-oxobutyrate + CoA + NAD+ => CO2 + NADH + propanoyl-CoA | mitochondria | 1.2.7.2 | BCKDHB and DLD and DBT and BCKDHA | 2649080, 283398, 3718468, 9381974
MAR03212 | FAD + propanoyl-CoA => acrylyl-CoA + FADH2 | mitochondria | 1.3.99.3 | ACAD10 or ACADM or ACADS or ACAD8 or ACAD9 or ACADSB or ACAD11 | - Closed in the default model.
MAR03797 | AMP + PPi + propanoyl-CoA => ATP + CoA + propanoate | mitochondria | 6.2.1.17 | ACSS3 or ACSS2 or ACSS1 | 10843999, 11150295, 1924964, 2009071, 7341659 Closed in the default model.
MAR04460 | ATP + H+ + propanoate => PPi + propinol adenylate | mitochondria | 6.2.1.1, 6.2.1.17 | ACSS3 or ACSS2 or ACSS1 | 10843999, 1924964, 2009071, 2884217, 7341659 Closed in the default model.
MAR11486: Formation of 2-Methyl-3-Oxo-Valeryl Coa | 2 propanoyl-CoA <=> CoA + 2-Methyl-3-Oxo-Valeryl Coenzyme A | mitochondria | 2.3.1.9 | ACAT1 | -
MAR11487: Formation of 2-Methyl-3-Oxo-Valerate | H2O + 2-Methyl-3-Oxo-Valeryl Coenzyme A => CoA + H+ + 2-Methyl-3-Oxo-Valerate | mitochondria | - | - | -
MAR04105 | H+ + malonyl-CoA => acetyl-CoA + CO2 | cytosol | 4.1.1.9 | MLYCD | 101148, 10455107, 15003260, 4180063, 4731972, 5578610, 9869665 Closed in the default model.
MAR04106 | H+ + malonyl-CoA => acetyl-CoA + CO2 | mitochondria | 4.1.1.9 | MLYCD | 101148, 10455107, 15003260, 4180063, 4731972, 5578610, 9869665
MAR04107 | H+ + malonyl-CoA => acetyl-CoA + CO2 | peroxisome | 4.1.1.9 | MLYCD | 101148, 10455107, 15003260, 4180063, 4731972, 5578610, 9869665 Closed in the default model.
MAR04459 | ATP + H+ + propanoate => PPi + propinol adenylate | cytosol | 6.2.1.1, 6.2.1.17 | ACSS3 or ACSS2 or ACSS1 | 10843999, 1924964, 2009071, 2884217, 7341659 Closed in the default model.
MAR04464 | acetoacetate + H+ => acetone + CO2 | mitochondria | 4.1.1.4 | - | 4076528, 4624981, 963888
MAR04741 | 3-hydroxypropionyl-CoA + H2O => CoA + H+ + hydracrylate | mitochondria | 3.1.2.4 | HIBCH | 10989434, 8188708, 8824301
MAR04497 | hydracrylate + NAD+ => 3-oxopropanoate + H+ + NADH | mitochondria | 1.1.1.59 | DHCR24 | 13672942 Closed in the default model.
MAR04282 | 3-oxopropanoate + CoA + NAD+ => acetyl-CoA + CO2 + NADH | mitochondria | 1.2.1.18, 1.2.1.27 | ALDH6A1 | 10989432, 1527093, 2768248, 4285894
MAR09803 | 2 H+ + malonyl-CoA + NADPH => H2O + NADP+ + 3-oxopropionyl-CoA | mitochondria | - | - | - Closed in the default model.
MAR09804 | 3-hydroxypropionyl-CoA + NADP+ => H+ + NADPH + 3-oxopropionyl-CoA | mitochondria | 1.1.1.- | HSD17B14 or HSD3B7 or DHRS2 or HTATIP2 or RDH10 or MDH1B or RDH12 or CBR4 or CTBP1 or RDH13 or BDH2 or HSD11B1L or SDR9C7 or SDR16C5 or HSD11B2 or SDR42E2 or SDR42E1 or WWOX or AKR1C1 or ADH5 or AKR1B10 or HSD17B11 or AKR1C4 or HSD17B8 or AKR1B15 or RDH14 | - Closed in the default model.
MAR11394: Acetate Coenzyme A Ligase (ADP-Forming) | ATP + CoA + propanoate => ADP + Pi + propanoyl-CoA | cytosol | 6.2.1.13 | ACSS2 | 10843999 Closed in the default model.
MAR11489: Formation of 2-Methyl-3-Hydroxy-Valerate | H+ + NADH + 2-Methyl-3-Oxo-Valerate <=> NAD+ + 2-Methyl-3-Hydroxy-Valerate | cytosol | - | - | -